Model Exported from COBRA Toolbox (emilpaulitz/PCM): Vitamin B6 metabolism
Organism: an organism or community that the file does not name
3 reactions and 6 genes.

1. O-Phospho-4-hydroxy-L-threonine:2-oxoglutarate aminotransferase (R05085), EC 2.6.1.52
   alpha-Ketoglutarate, 2-Oxoglutarate + H+, proton + O-Phospho-4-hydroxy-L-threonine <=> Glutamate + 2-Oxo-3-hydroxy-4-phosphobutanoate  (chloroplast)
   Genes: LOC125205866 or lcl_NC_062965.1_prot_XP_047960989.1_1853

2. O-Phospho-4-hydroxy-L-threonine phospho-lyase (adding water) (R05086), EC 4.2.3.1
   H2O, water + O-Phospho-4-hydroxy-L-threonine <=> Orthophosphate + 2 H+, proton + 4-Hydroxy-L-threonine  (chloroplast)
   Genes: LOC125196193 or LOC125205741 or lcl_NC_062966.1_prot_XP_047960788.1_3549

3. D-ribose 5-phosphate,D-glyceraldehyde 3-phosphate pyridoxal 5'-phosphate-lyase (glutamine-hydrolyzing) (R10089), EC 4.3.3.6
   Glutamine + H+, proton + D-Ribose 5-phosphate + Glyceraldehyde 3-phosphate => 3 H2O, water + Orthophosphate + Glutamate + Pyridoxal phosphate  (chloroplast)
   Genes: lcl_NC_062967.1_prot_XP_047971551.1_5209
   Note: Evidence and GPR from Uniprot or BRENDA